Soybean_GSMM (LucianaMartins26/DielModels): molybdenum cofactor biosynthesis
Organism: an organism or community that the file does not name
3 reactions and 4 genes.
The model file names no subsystems; reactions are grouped by the subsystem or pathway that their identifiers have in BiGG, VMH, KEGG or MetaCyc, so a group may be only a fragment of its pathway.

1. GTP 8,9-lyase (cyclic pyranopterin monophosphate-forming) (RXN-8340_c)
   GTP → diphosphate + cyclic pyranopterin phosphate  (cytosol)
   Genes: GN7V-52194 or GN7V-55227 or GN7V-57267

2. ATP:molybdopterin adenylyltransferase (RXN-8344_c)
   ATP + molybdopterin + H+ → molybdopterin adenine dinucleotide + diphosphate  (cytosol)
   Genes: GN7V-45253

3. Cnx1 (ambiguous) (RXN-8348_c)
   molybdate + molybdopterin adenine dinucleotide + H+ → AMP + MoO2-molybdopterin cofactor + H2O  (cytosol)
   Genes: GN7V-45253